Transport, Vacuolar in Saccharomyces cerevisiae S288C
Subsystem of iND750_with_groups (cnapy-org/metabolic-pathway-maps), a genome-scale metabolic model of Saccharomyces cerevisiae S288C. It holds 7 reactions.

reaction | equation | compartment | EC | gene rule | PMID
CO2 vacuolar transport | CO2 [cytosol] <-> CO2 [vacuole] | several | - | - | -
Trehalose vacuolar transport via proton symport | Trehalose [cytosol] + H+ [cytosol] <-> H+ [vacuole] + Trehalose [vacuole] | several | - | - | -
Phosphatidylethanolamine vacuolar transport  yeast specific | Phosphatidylethanolamine yeast specific [cytosol] <-> Phosphatidylethanolamine yeast specific [vacuole] | several | - | - | -
H2O transport  vacuolar | H2O [cytosol] <-> H2O [vacuole] | several | - | - | -
Phosphate vacuolar transport via proton symport | Phosphate [cytosol] + H+ [cytosol] <-> Phosphate [vacuole] + H+ [vacuole] | several | - | - | -
Glucose transport  vacuolar | D-Glucose [cytosol] <-> D-Glucose [vacuole] | several | - | - | -
Phosphatidylserine vacuolar transport  yeast specific | Phosphatidylserine yeast specific [cytosol] <-> Phosphatidylserine yeast specific [vacuole] | several | - | - | -